Kavšček2015 - Genome-scale metabolic model of Yarrowia lipolytica (iMK735) (27410/group-assingment-team-10): Purine and Pyrimidine Biosynthesis
Organism: Yarrowia lipolytica CLIB122
52 reactions and 35 genes.

reaction | equation | compartment | EC | gene rule | PMID
adenylate cyclase | ATP → cAMP + Diphosphate | cytosol | 4.6.1.1 | YALI0B18759g | -
3 5 cyclic nucleotide phosphodiesterase | cAMP + H2O → AMP + H | cytosol | 3.1.4.17 | YALI0E32527g or YALI0A08041g | -
Adenosine monophosphate deaminase | AMP + H + H2O → IMP + Ammonium | cytosol | 3.4.4.6 | YALI0E11495g | -
adenylosuccinate synthase | L Aspartate + GTP + IMP → N6 1 2 Dicarboxyethyl AMP + GDP + 2 H + Phosphate | cytosol | 6.3.4.4 | YALI0E28963g | -
adenylsuccinate lyase | N6 1 2 Dicarboxyethyl AMP ⇌ AMP + Fumarate | cytosol | 4.3.2.2 | YALI0B17402g | -
adenylosuccinate lyase | S 2 5 Amino 1 5 phospho D ribosyl imidazole 4 carboxamidosuccinate ⇌ 5 Amino 1 5 Phospho D ribosyl imidazole 4 carboxamide + Fumarate | cytosol | 4.3.2.2 | YALI0B17402g | -
phosphoribosylaminoimidazolecarboxamide formyltransferase | 10 Formyltetrahydrofolate + 5 Amino 1 5 Phospho D ribosyl imidazole 4 carboxamide ⇌ 5 Formamido 1 5 phospho D ribosyl imidazole 4 carboxamide + 5 6 7 8 Tetrahydrofolate | cytosol | 2.1.2.3 | YALI0D24409g or YALI0D24409g | -
IMP cyclohydrolase | H2O + IMP ⇌ 5 Formamido 1 5 phospho D ribosyl imidazole 4 carboxamide | cytosol | 3.5.4.10 | YALI0D24409g | -
IMP dehydrogenase | H2O + IMP + NAD+ → H + Nicotinamide adenine dinucleotide reduced + Xanthosine 5 phosphate | cytosol | 1.1.1.205 | YALI0D21530g | -
GMP synthase | ATP + L Glutamine + H2O + Xanthosine 5 phosphate → AMP + L Glutamate + GMP + 2 H + Diphosphate | cytosol | 6.3.5.2 | YALI0B16104g | -
guanylate kinase GMPATP | ATP + GMP ⇌ ADP + GDP | cytosol | 2.7.4.8 | YALI0C16434g | -
guanylate kinase GMPdATP | dATP + GMP ⇌ dADP + GDP | cytosol | 2.7.4.8 | YALI0C16434g | -
aspartate carbamoyltransferase nuclear | L Aspartate + Carbamoyl phosphate → N Carbamoyl L aspartate + H + Phosphate | nucleus | 2.1.3.2 | YALI0E09493g | -
dihydroorotase nuclear | S Dihydroorotate + H2O ⇌ N Carbamoyl L aspartate + H | nucleus | 3.5.2.3 | YALI0F22781g | -
ATP adenylyltransferase | ADP + ATP + H → P1 P4 Bis 5 adenosyl tetraphosphate + Phosphate | cytosol | 2.7.7.53 | YALI0F30349g | -
Ap4A hydrolase reversible | P1 P4 Bis 5 adenosyl tetraphosphate + H2O ⇌ 2 ADP + 2 H | cytosol | 3.6.1.41 | YALI0E32736g | -
ATP adenylyltransferase | ADP + GTP + H → P1 5 adenosyl P4 5 guanosyl tetraphosphate + Phosphate | cytosol | 2.7.7.53 | YALI0F30349g | -
ATP adenylyltransferase | GDP + GTP + H → P1 P4 Bis 5 guanosyl tetraphosphate + Phosphate | cytosol | 2.7.7.53 | YALI0F30349g | -
Cytosine deaminase | Cytosine + H + H2O → Ammonium + Uracil | cytosol | 3.5.4.1 | YALI0F22517g | -
deoxyuridine phosphorylase | Deoxyuridine + Phosphate ⇌ 2 Deoxy D ribose 1 phosphate + Uracil | cytosol | 2.4.2.1, 2.4.2.2, 2.4.2.3 | YALI0F30129g | -
thymidine phosphorylase | Phosphate + Thymidine ⇌ 2 Deoxy D ribose 1 phosphate + Thymine | cytosol | 2.4.2.1 | YALI0F30129g | -
uracil phosphoribosyltransferase | 5 Phospho alpha D ribose 1 diphosphate + Uracil → Diphosphate + UMP | cytosol | 2.4.2.9 | YALI0E20625g and YALI0F31273g | -
yUMP synthetase | alpha D Ribose 5 phosphate + Uracil ⇌ H2O + Pseudouridine 5 phosphate | cytosol | 4.2.1.70 | YALI0F18216g or YALI0C12749g or YALI0D25234g | -
CTP synthase NH3 | ATP + Ammonium + UTP → ADP + CTP + 2 H + Phosphate | cytosol | 6.3.4.2 | YALI0B05368g | -
CTP synthase glutamine | ATP + L Glutamine + H2O + UTP → ADP + CTP + L Glutamate + 2 H + Phosphate | cytosol | 6.3.4.2 | YALI0B05368g | -
cytidine deaminase | Cytidine + H + H2O → Ammonium + Uridine | cytosol | 3.5.4.5 | YALI0D17072g | -
uridine kinase ATPUridine | ATP + Uridine → ADP + H + UMP | cytosol | 2.7.1.48 | YALI0E31009g | -
uridine kinase GTPUridine | GTP + Uridine → GDP + H + UMP | cytosol | 2.7.1.48 | YALI0E31009g | -
dCMP deaminase | dCMP + H + H2O ⇌ dUMP + Ammonium | cytosol | 3.5.4.12 | YALI0C23210g | -
thymidylate synthase | dUMP + 5 10 Methylenetetrahydrofolate → 7 8 Dihydrofolate + dTMP | cytosol | 2.1.1.45 | YALI0C10901g | -
deoxyguanylate kinase dGMPATP | ATP + dGMP ⇌ ADP + dGDP | cytosol | 2.7.4.8 | YALI0C16434g | -
dihydoorotic acid dehydrogenase | S Dihydroorotate + O2 ⇌ Hydrogen peroxide + Orotate | cytosol | 1.3.3.1 | - | -
dihydoorotic acid ubiquinone 6 | S Dihydroorotate [cytosol] + Ubiquinone 6 [mitochondria] ⇌ Orotate [cytosol] + Ubiquinol 6 [mitochondria] | several | 1.3.3.1 | - | -
orotate phosphoribosyltransferase | Orotidine 5 phosphate + Diphosphate ⇌ Orotate + 5 Phospho alpha D ribose 1 diphosphate | cytosol | 2.4.2.10 | YALI0F21527g | -
glutamine phosphoribosyldiphosphate amidotransferase | L Glutamine + H2O + 5 Phospho alpha D ribose 1 diphosphate → L Glutamate + Diphosphate + 5 Phospho beta D ribosylamine | cytosol | 2.4.2.14 | YALI0B15304g | -
phosphoribosylglycinamide synthase | ATP + Glycine + 5 Phospho beta D ribosylamine ⇌ ADP + N1 5 Phospho D ribosyl glycinamide + H + Phosphate | cytosol | 6.3.4.13 | YALI0F21010g | -
phosphoribosylglycinamide formyltransferase irreversible | 10 Formyltetrahydrofolate + N1 5 Phospho D ribosyl glycinamide → N2 Formyl N1 5 phospho D ribosyl glycinamide + H + 5 6 7 8 Tetrahydrofolate | cytosol | 2.1.2.2 | YALI0D03069g | -
phosphoribosylformylglycinamidine synthase | ATP + N2 Formyl N1 5 phospho D ribosyl glycinamide + L Glutamine + H2O → ADP + 2 Formamido N1 5 phospho D ribosyl acetamidine + L Glutamate + H + Phosphate | cytosol | 6.3.5.3 | YALI0F30019g | -
phosphoribosylaminoimidazole synthase | ATP + 2 Formamido N1 5 phospho D ribosyl acetamidine → ADP + 5 amino 1 5 phospho D ribosyl imidazole + 2 H + Phosphate | cytosol | 6.3.3.1 | YALI0F21010g | -
phosphoribosylaminoimidazole carboxylase | 5 amino 1 5 phospho D ribosyl imidazole + CO2 ⇌ 5 amino 1 5 phospho D ribosyl imidazole 4 carboxylate + H | cytosol | 4.1.1.21 | YALI0B23188g | -
phosphoribosylaminoimidazolesuccinocarboxamide synthase | 5 amino 1 5 phospho D ribosyl imidazole 4 carboxylate + L Aspartate + ATP ⇌ S 2 5 Amino 1 5 phospho D ribosyl imidazole 4 carboxamidosuccinate + ADP + H + Phosphate | cytosol | 6.3.2.6 | YALI0E33033g | -
dihydroorotase | S Dihydroorotate + H2O ⇌ N Carbamoyl L aspartate + H | cytosol | 3.5.2.3 | YALI0F22781g | -
deoxyuridine kinase ATPDeoxyuridine | ATP + Deoxyuridine → ADP + dUMP + H | cytosol | 2.7.1.145, 2.7.1.21 | - | -
dUTP diphosphatase | dUTP + H2O → dUMP + H + Diphosphate | cytosol | 3.6.1.23 | YALI0F19448g | -
orotidine 5 phosphate decarboxylase | H + Orotidine 5 phosphate → CO2 + UMP | cytosol | 4.1.1.23 | - | -
3 5 cyclic nucleotide phosphodiesterase | 3 5 Cyclic dAMP + H2O → dAMP + H | cytosol | 3.1.4.17 | YALI0E32527g or YALI0A08041g | -
3 5 cyclic nucleotide phosphodiesterase | 3 5 Cyclic IMP + H2O → H + IMP | cytosol | 3.1.4.17 | YALI0E32527g or YALI0A08041g | -
3 5 cyclic nucleotide phosphodiesterase | 3 5 Cyclic GMP + H2O → GMP + H | cytosol | 3.1.4.17 | YALI0E32527g or YALI0A08041g | -
3 5 cyclic nucleotide phosphodiesterase | 3 5 Cyclic CMP + H2O → CMP + H | cytosol | 3.1.4.17 | YALI0E32527g or YALI0A08041g | -
thymidine kinase ATPthymidine | ATP + Thymidine → ADP + dTMP + H | cytosol | 2.7.1.21 | - | -
thioredoxin reductase NADPH | H + Nicotinamide adenine dinucleotide phosphate reduced + Oxidized thioredoxin → NADP+ + Reduced thioredoxin | cytosol | 1.8.1.9 | YALI0D27126g | -
thioredoxin reductase NADPH | H + Nicotinamide adenine dinucleotide phosphate reduced + Oxidized thioredoxin → NADP+ + Reduced thioredoxin | mitochondria | 1.8.1.9 | YALI0D27126g | -

Genes: YALI0B18759g, YALI0B17402g, YALI0E28963g, YALI0D24409g, YALI0B23188g, YALI0E11495g, YALI0E32736g, YALI0E09493g, YALI0F30349g, YALI0F22517g, YALI0B05368g, YALI0D17072g, YALI0C23210g, YALI0C16434g, YALI0F22781g, YALI0F30129g, YALI0F19448g, YALI0D03069g, YALI0B15304g, YALI0B16104g, YALI0D21530g, YALI0F21527g, YALI0E32527g, YALI0A08041g, YALI0F21010g, YALI0E33033g, YALI0F30019g, YALI0C10901g, YALI0D27126g, YALI0E20625g, YALI0F31273g, YALI0E31009g, YALI0F18216g, YALI0C12749g, YALI0D25234g